Pathway: Metabolic pathways - Streptomyces marincola (part 5 of 8)
KEGG pathway smao01100
Organism: Streptomyces marincola (Prokaryotes > Bacteria > Actinomycetota > Streptomyces)
Projected from a reference pathway through KEGG orthologs, so not all of it need apply to this organism.

Further reactions
- Butyryl-[acp] + Malonyl-[acyl-carrier protein] <=> 3-Oxohexanoyl-[acp]. Butyryl-[acp] + Malonyl-[acyl-carrier protein] <=> 3-Oxohexanoyl-[acp] + CO2 + Acyl-carrier protein (R04952, EC 2.3.1.179). Catalysed by 3-oxoacyl-[acyl-carrier-protein] synthase II: CAG99_08010, CAG99_21030.
- 3-Oxohexanoyl-[acp] <=> (3R)-3-Hydroxyhexanoyl-[acyl-carrier protein]. (3R)-3-Hydroxyhexanoyl-[acyl-carrier protein] + NADP+ <=> 3-Oxohexanoyl-[acp] + NADPH + H+ (R04953, EC 1.1.1.100). Catalysed by 3-oxoacyl-[acyl-carrier protein] reductase: CAG99_01175, CAG99_02470, CAG99_02705, CAG99_10925, CAG99_14085, CAG99_18740, CAG99_23695, CAG99_26180.
- Hexanoyl-[acp] + Malonyl-[acyl-carrier protein] <=> 3-Oxooctanoyl-[acp]. Hexanoyl-[acp] + Malonyl-[acyl-carrier protein] <=> 3-Oxooctanoyl-[acp] + CO2 + Acyl-carrier protein (R04957, EC 2.3.1.179). Catalysed by 3-oxoacyl-[acyl-carrier-protein] synthase II: CAG99_08010, CAG99_21030.
- 3-Oxooctanoyl-[acp] <=> (3R)-3-Hydroxyoctanoyl-[acyl-carrier protein]. (3R)-3-Hydroxyoctanoyl-[acyl-carrier protein] + NADP+ <=> 3-Oxooctanoyl-[acp] + NADPH + H+ (R04536, EC 1.1.1.100). Catalysed by 3-oxoacyl-[acyl-carrier protein] reductase: CAG99_01175, CAG99_02470, CAG99_02705, CAG99_10925, CAG99_14085, CAG99_18740, CAG99_23695, CAG99_26180.
- Octanoyl-[acp] + Malonyl-[acyl-carrier protein] <=> 3-Oxodecanoyl-[acp]. Octanoyl-[acp] + Malonyl-[acyl-carrier protein] <=> 3-Oxodecanoyl-[acp] + CO2 + Acyl-carrier protein (R04960, EC 2.3.1.179). Catalysed by 3-oxoacyl-[acyl-carrier-protein] synthase II: CAG99_08010, CAG99_21030.
- 3-Oxodecanoyl-[acp] <=> (3R)-3-Hydroxydecanoyl-[acyl-carrier protein]. (3R)-3-Hydroxydecanoyl-[acyl-carrier protein] + NADP+ <=> 3-Oxodecanoyl-[acp] + NADPH (R04534, EC 1.1.1.100). Catalysed by 3-oxoacyl-[acyl-carrier protein] reductase: CAG99_01175, CAG99_02470, CAG99_02705, CAG99_10925, CAG99_14085, CAG99_18740, CAG99_23695, CAG99_26180.
- Decanoyl-[acp] + Malonyl-[acyl-carrier protein] <=> 3-Oxododecanoyl-[acp]. Decanoyl-[acp] + Malonyl-[acyl-carrier protein] <=> 3-Oxododecanoyl-[acp] + CO2 + Acyl-carrier protein (R04963, EC 2.3.1.179). Catalysed by 3-oxoacyl-[acyl-carrier-protein] synthase II: CAG99_08010, CAG99_21030.
- 3-Oxododecanoyl-[acp] <=> (3R)-3-Hydroxydodecanoyl-[acyl-carrier protein]. (3R)-3-Hydroxydodecanoyl-[acyl-carrier protein] + NADP+ <=> 3-Oxododecanoyl-[acp] + NADPH + H+ (R04964, EC 1.1.1.100). Catalysed by 3-oxoacyl-[acyl-carrier protein] reductase: CAG99_01175, CAG99_02470, CAG99_02705, CAG99_10925, CAG99_14085, CAG99_18740, CAG99_23695, CAG99_26180.
- Dodecanoyl-[acyl-carrier protein] + Malonyl-[acyl-carrier protein] <=> 3-Oxotetradecanoyl-[acp]. Dodecanoyl-[acyl-carrier protein] + Malonyl-[acyl-carrier protein] <=> 3-Oxotetradecanoyl-[acp] + CO2 + Acyl-carrier protein (R04726, EC 2.3.1.179). Catalysed by 3-oxoacyl-[acyl-carrier-protein] synthase II: CAG99_08010, CAG99_21030.
- 3-Oxotetradecanoyl-[acp] <=> (3R)-3-Hydroxytetradecanoyl-[acyl-carrier protein]. (3R)-3-Hydroxytetradecanoyl-[acyl-carrier protein] + NADP+ <=> 3-Oxotetradecanoyl-[acp] + NADPH + H+ (R04566, EC 1.1.1.100). Catalysed by 3-oxoacyl-[acyl-carrier protein] reductase: CAG99_01175, CAG99_02470, CAG99_02705, CAG99_10925, CAG99_14085, CAG99_18740, CAG99_23695, CAG99_26180.
- Tetradecanoyl-[acp] + Malonyl-[acyl-carrier protein] <=> 3-Oxohexadecanoyl-[acp]. Tetradecanoyl-[acp] + Malonyl-[acyl-carrier protein] <=> 3-Oxohexadecanoyl-[acp] + CO2 + Acyl-carrier protein (R04968, EC 2.3.1.179). Catalysed by 3-oxoacyl-[acyl-carrier-protein] synthase II: CAG99_08010, CAG99_21030.
- 3-Oxohexadecanoyl-[acp] <=> (3R)-3-Hydroxypalmitoyl-[acyl-carrier protein]. (3R)-3-Hydroxypalmitoyl-[acyl-carrier protein] + NADP+ <=> 3-Oxohexadecanoyl-[acp] + NADPH + H+ (R04543, EC 1.1.1.100). Catalysed by 3-oxoacyl-[acyl-carrier protein] reductase: CAG99_01175, CAG99_02470, CAG99_02705, CAG99_10925, CAG99_14085, CAG99_18740, CAG99_23695, CAG99_26180.
- 3-Oxopropanoate <=> 3-Hydroxypropanoate. 3-Hydroxypropanoate + NADP+ <=> 3-Oxopropanoate + NADPH + H+ (R09289, EC 1.1.1.-). Catalysed by 3-hydroxypropanoate dehydrogenase: CAG99_07305.
- 3-Hydroxypropionyl-CoA <=> Propenoyl-CoA. 3-Hydroxypropionyl-CoA <=> Propenoyl-CoA + H2O (R03045, EC 4.2.1.17). Catalysed by 3-hydroxyacyl-CoA dehydrogenase / enoyl-CoA hydratase / 3-hydroxybutyryl-CoA epimerase: CAG99_01655.
- (3S)-Citramalyl-CoA <=> Acetyl-CoA + Pyruvate (R00237, EC 4.1.3.25). Catalysed by (S)-citramalyl-CoA lyase: CAG99_00040.
- Malonyl-CoA <=> 3,5,7,9,11,13,15-Heptaoxo-hexadecanoyl-[acp]. 8 Malonyl-CoA + Acyl-carrier protein <=> 3,5,7,9,11,13,15-Heptaoxo-hexadecanoyl-[acp] + 8 CO2 + 8 CoA (R09258, EC 2.3.1.-). Catalysed by minimal PKS ketosynthase (KS/KS alpha): CAG99_12130; minimal PKS chain-length factor (CLF/KS beta): CAG99_12135; minimal PKS acyl carrier protein: CAG99_12175.
- 3,5,7,9,11,13,15-Heptaoxo-hexadecanoyl-[acp] <=> 7,9,12-Octaketide intermediate 1 (R09259). Catalysed by minimal PKS ketosynthase (KS/KS alpha): CAG99_12130; minimal PKS chain-length factor (CLF/KS beta): CAG99_12135; minimal PKS acyl carrier protein: CAG99_12175.
- 7,9,12-Octaketide intermediate 1 <=> 7,9,12-Octaketide intermediate 2. 7,9,12-Octaketide intermediate 1 + NADPH + H+ <=> 7,9,12-Octaketide intermediate 2 + NADP+ (R09262, EC 1.1.1.-). Catalysed by ketoreductase: CAG99_12140.
- Malonamoyl-[acyl-carrier protein] + Malonyl-CoA <=> 18-Carbamoyl-3,5,7,9,11,13,15,17-octaoxooctadecanoyl-[acp]. Malonamoyl-[acyl-carrier protein] + 8 Malonyl-CoA <=> 18-Carbamoyl-3,5,7,9,11,13,15,17-octaoxooctadecanoyl-[acp] + 8 CO2 + 8 CoA (R11516, EC 2.3.1.260). Catalysed by minimal PKS ketosynthase (KS/KS alpha): CAG99_12130; minimal PKS chain-length factor (CLF/KS beta): CAG99_12135; minimal PKS acyl carrier protein: CAG99_12175.
- 18-Carbamoyl-3,5,7,9,11,13,15,17-octaoxooctadecanoyl-[acp] <=> C-9 Reduced nonaketamide. 18-Carbamoyl-3,5,7,9,11,13,15,17-octaoxooctadecanoyl-[acp] + NADPH + H+ <=> C-9 Reduced nonaketamide + NADP+ (R06642, EC 1.1.1.-). Catalysed by ketoreductase: CAG99_12140.
- Malonyl-CoA <=> 3,5,7,9,11,13,15,17,19-Nonaoxo-eicosanoyl-[acp]. 10 Malonyl-CoA + Acyl-carrier protein <=> 3,5,7,9,11,13,15,17,19-Nonaoxo-eicosanoyl-[acp] + 10 CO2 + 10 CoA (R06643, EC 2.3.1.235, 2.3.1.-). Catalysed by minimal PKS ketosynthase (KS/KS alpha): CAG99_12130; minimal PKS chain-length factor (CLF/KS beta): CAG99_12135; minimal PKS acyl carrier protein: CAG99_12175.
- 7,9,12-Decaketide intermediate 1 <=> 7,9,12-Decaketide intermediate 2. 7,9,12-Decaketide intermediate 1 + NADPH + H+ <=> 7,9,12-Decaketide intermediate 2 + NADP+ (R09263, EC 1.1.1.-). Catalysed by ketoreductase: CAG99_12140.
- 3,5,7,9,11,13,15,17,19-Nonaoxo-eicosanoyl-[acp] <=> 7,12-Decaketide intermediate 1. 3,5,7,9,11,13,15,17,19-Nonaoxo-eicosanoyl-[acp] <=> 7,12-Decaketide intermediate 1 + H2O (R09268, EC 4.2.1.-). Catalysed by C7-C12 aromatase (ARO/CYC): CAG99_12145.
- Long-chain trans-2-enoyl-[acyl-carrier protein] => Long-chain acyl-[acyl-carrier protein]. Long-chain acyl-[acyl-carrier protein] + NAD+ <=> Long-chain trans-2-enoyl-[acyl-carrier protein] + NADH + H+ (R13261, EC 1.3.1.118). Catalysed by meromycolic acid enoyl-[acyl-carrier protein] reductase: CAG99_23700.
- Very-long-chain trans-2-enoyl-[acyl-carrier protein] => Very-long-chain acyl-[acyl-carrier protein]. Very-long-chain acyl-[acyl-carrier protein] + NAD+ <=> Very-long-chain trans-2-enoyl-[acyl-carrier protein] + NADH + H+ (R13265, EC 1.3.1.118). Catalysed by meromycolic acid enoyl-[acyl-carrier protein] reductase: CAG99_23700.
- Ultra-long-chain mono-unsaturated trans-2-enoyl-[acyl-carrier protein] <=> Ultra-long-chain mono-unsaturated acyl-[acyl-carrier protein]. Ultra-long-chain mono-unsaturated acyl-[acyl-carrier protein] + NAD+ <=> Ultra-long-chain mono-unsaturated trans-2-enoyl-[acyl-carrier protein] + NADH + H+ (R13269, EC 1.3.1.118). Catalysed by meromycolic acid enoyl-[acyl-carrier protein] reductase: CAG99_23700.
- Ultra-long-chain di-unsaturated trans-2-enoyl-[acyl-carrier protein] <=> Ultra-long-chain di-unsaturated acyl-[acyl-carrier protein]. Ultra-long-chain di-unsaturated acyl-[acyl-carrier protein] + NAD+ <=> Ultra-long-chain di-unsaturated trans-2-enoyl-[acyl-carrier protein] + NADH + H+ (R13273, EC 1.3.1.118). Catalysed by meromycolic acid enoyl-[acyl-carrier protein] reductase: CAG99_23700.
- 2-Hydroxymuconate <=> gamma-Oxalocrotonate (R03966, EC 5.3.2.6). Catalysed by 4-oxalocrotonate tautomerase: CAG99_18750.
- 2-Hydroxy-5-methyl-cis,cis-muconate <=> 2-Oxo-5-methyl-cis-muconate (R05389, EC 5.3.2.6). Catalysed by 4-oxalocrotonate tautomerase: CAG99_18750.
- 3-Oxo-OPC8-CoA <=> OPC6-CoA. OPC6-CoA + Acetyl-CoA <=> CoA + 3-Oxo-OPC8-CoA (R07891, EC 2.3.1.16). Catalysed by acetyl-CoA acyltransferase: CAG99_03595.
- 3-Oxo-OPC6-CoA <=> OPC4-CoA. OPC4-CoA + Acetyl-CoA <=> CoA + 3-Oxo-OPC6-CoA (R07895, EC 2.3.1.16). Catalysed by acetyl-CoA acyltransferase: CAG99_03595.
- 3-Oxo-OPC4-CoA <=> (+)-7-Isojasmonic acid CoA. (+)-7-Isojasmonic acid CoA + Acetyl-CoA <=> CoA + 3-Oxo-OPC4-CoA (R07899, EC 2.3.1.16). Catalysed by acetyl-CoA acyltransferase: CAG99_03595.
- (2S)-Ethylmalonyl-CoA <=> (2R)-Ethylmalonyl-CoA (R09979, EC 5.1.99.1). Catalysed by methylmalonyl-CoA/ethylmalonyl-CoA epimerase: CAG99_05680.
- 2-Oxoglutarate <=> L-Glutamate. L-Glutamate + NADP+ + H2O <=> 2-Oxoglutarate + Ammonia + NADPH + H+ (R00248, EC 1.4.1.13). Catalysed by glutamate synthase (NADPH) large chain: CAG99_22995; glutamate synthase (NADPH) small chain: gltD (CAG99_23000).
- D-Erythrose 4-phosphate + Glycerone phosphate <=> Sedoheptulose 1,7-bisphosphate. Sedoheptulose 1,7-bisphosphate <=> Glycerone phosphate + D-Erythrose 4-phosphate (R01829, EC 4.1.2.13). Catalysed by fructose-bisphosphate aldolase, class II: CAG99_12545, CAG99_15535.
- S-Adenosylmethioninamine <=> 5'-Methylthioadenosine. S-Adenosylmethioninamine + Putrescine <=> 5'-Methylthioadenosine + Spermidine (R01920, EC 2.5.1.16). Catalysed by spermidine synthase: CAG99_12565, CAG99_20470.
- 5'-Methylthioadenosine <=> S-Methyl-5-thio-D-ribose 1-phosphate. 5'-Methylthioadenosine + Orthophosphate <=> Adenine + S-Methyl-5-thio-D-ribose 1-phosphate (R01402, EC 2.4.2.28). Catalysed by 5'-methylthioadenosine phosphorylase: CAG99_16270; purine-nucleoside/S-methyl-5'-thioadenosine phosphorylase / adenosine deaminase: CAG99_22700.
- S-Methyl-5-thio-D-ribose 1-phosphate <=> S-Methyl-5-thio-D-ribulose 1-phosphate (R04420, EC 5.3.1.23). Catalysed by methylthioribose-1-phosphate isomerase: CAG99_17475.
- Cobalt-sirohydrochlorin <=> Cobalt-factor III. Cobalt-sirohydrochlorin + S-Adenosyl-L-methionine <=> Cobalt-factor III + S-Adenosyl-L-homocysteine (R05808, EC 2.1.1.151). Catalysed by precorrin-2 C20-methyltransferase / precorrin-3B C17-methyltransferase: CAG99_21375.
- Cobalt-precorrin 4 <=> Cobalt-precorrin 5A. Cobalt-precorrin 4 + S-Adenosyl-L-methionine <=> Cobalt-precorrin 5A + S-Adenosyl-L-homocysteine (R05810, EC 2.1.1.271). Catalysed by precorrin-4/cobalt-precorrin-4 C11-methyltransferase: CAG99_21380.
- Cobalt-precorrin 6 <=> Cobalt-dihydro-precorrin 6. Cobalt-precorrin 6 + NADH + H+ <=> Cobalt-dihydro-precorrin 6 + NAD+ (R05812, EC 1.3.1.106). Catalysed by precorrin-6A/cobalt-precorrin-6A reductase: CAG99_21415.
- Cobalt-dihydro-precorrin 6 <=> Cobalt-precorrin 7. Cobalt-dihydro-precorrin 6 + S-Adenosyl-L-methionine <=> Cobalt-precorrin 7 + S-Adenosyl-L-homocysteine + CO2 (R07774, EC 2.1.1.196). Catalysed by precorrin-6B C5,15-methyltransferase / cobalt-precorrin-6B C5,C15-methyltransferase: CAG99_21385, CAG99_25255.
- Cobalt-precorrin 7 <=> Cobalt-precorrin 8. Cobalt-precorrin 7 + S-Adenosyl-L-methionine <=> Cobalt-precorrin 8 + S-Adenosyl-L-homocysteine (R07775, EC 2.1.1.289). Catalysed by precorrin-6B C5,15-methyltransferase / cobalt-precorrin-6B C5,C15-methyltransferase: CAG99_21385, CAG99_25255.
- Cobalt-precorrin 8 <=> Cobyrinate (R05814, EC 5.4.99.60). Catalysed by precorrin-8X/cobalt-precorrin-8 methylmutase: cobH.
- Cobyrinate <=> Cob(II)yrinate a,c diamide. Cobyrinate + 2 L-Glutamine + 2 ATP + 2 H2O <=> Cob(II)yrinate a,c diamide + 2 L-Glutamate + 2 ADP + 2 Orthophosphate (R05815, EC 6.3.5.11). Catalysed by cobyrinic acid a,c-diamide synthase: CAG99_21400.
- trans-Anhydromevalonate 5-phosphate <=> Isopentenyl phosphate. trans-Anhydromevalonate 5-phosphate <=> Isopentenyl phosphate + CO2 (R12895, EC 4.1.1.126). Catalysed by flavin prenyltransferase: CAG99_10810.
- Dolichyl phosphate D-mannose + [Protein]-L-serine <=> (Man)1 (Ser/Thr)1. Dolichyl phosphate D-mannose + [Protein]-L-serine <=> Dolichyl phosphate + G13027 (R07620, EC 2.4.1.109). Catalysed by dolichyl-phosphate-mannose-protein mannosyltransferase: CAG99_16575.
- CTP + D-Ribitol 5-phosphate <=> CDP-ribitol. CTP + D-Ribitol 5-phosphate <=> Diphosphate + CDP-ribitol (R02921, EC 2.7.7.40). Catalysed by ribitol-5-phosphate 2-dehydrogenase (NADP+) / D-ribitol-5-phosphate cytidylyltransferase: CAG99_19295.
- Glutaryl-CoA <=> Crotonoyl-CoA. Glutaryl-CoA + Electron-transferring flavoprotein <=> Crotonoyl-CoA + Reduced electron-transferring flavoprotein + CO2 (R02488, EC 1.3.8.6). Catalysed by glutaryl-CoA dehydrogenase: CAG99_23965.
- D-Glycerate <=> 2-Phospho-D-glycerate. D-Glycerate + ATP <=> 2-Phospho-D-glycerate + ADP (R08572, EC 2.7.1.165). Catalysed by glycerate 2-kinase: CAG99_03135, CAG99_05275.
- 2-Phosphoglycolate <=> Glycolate. 2-Phosphoglycolate + H2O <=> Glycolate + Orthophosphate (R01334, EC 3.1.3.18). Catalysed by phosphoglycolate phosphatase: CAG99_13435, CAG99_15780, CAG99_26350.
- Glycolate + Oxygen <=> Glyoxylate + Hydrogen peroxide (R00475, EC 1.1.3.15). Catalysed by glycolate dehydrogenase FAD-linked subunit: CAG99_08845.
- Malonyl-[acp] methyl ester <=> 3-Ketoglutaryl-[acp] methyl ester. Malonyl-[acp] methyl ester + Malonyl-[acyl-carrier protein] <=> 3-Ketoglutaryl-[acp] methyl ester + CO2 + Acyl-carrier protein (R10115, EC 2.3.1.179). Catalysed by 3-oxoacyl-[acyl-carrier-protein] synthase II: CAG99_08010, CAG99_21030.
- 3-Ketoglutaryl-[acp] methyl ester <=> 3-Hydroxyglutaryl-[acp] methyl ester. 3-Ketoglutaryl-[acp] methyl ester + NADPH + H+ <=> 3-Hydroxyglutaryl-[acp] methyl ester + NADP+ (R10116, EC 1.1.1.100). Catalysed by 3-oxoacyl-[acyl-carrier protein] reductase: CAG99_01175, CAG99_02470, CAG99_02705, CAG99_10925, CAG99_14085, CAG99_18740, CAG99_23695, CAG99_26180.
- Glutaryl-[acp] methyl ester <=> 3-Ketopimeloyl-[acp] methyl ester. Glutaryl-[acp] methyl ester + Malonyl-[acyl-carrier protein] <=> 3-Ketopimeloyl-[acp] methyl ester + CO2 + Acyl-carrier protein (R10119, EC 2.3.1.179). Catalysed by 3-oxoacyl-[acyl-carrier-protein] synthase II: CAG99_08010, CAG99_21030.
- 3-Ketopimeloyl-[acp] methyl ester <=> 3-Hydroxypimeloyl-[acp] methyl ester. 3-Ketopimeloyl-[acp] methyl ester + NADPH + H+ <=> 3-Hydroxypimeloyl-[acp] methyl ester + NADP+ (R10120, EC 1.1.1.100). Catalysed by 3-oxoacyl-[acyl-carrier protein] reductase: CAG99_01175, CAG99_02470, CAG99_02705, CAG99_10925, CAG99_14085, CAG99_18740, CAG99_23695, CAG99_26180.
- D-Ribulose 1-phosphate <=> Glycerone phosphate. D-Ribulose 1-phosphate <=> Glycerone phosphate + Glycolaldehyde (R12696, EC 4.1.2.17). Catalysed by L-fuculose-phosphate aldolase: CAG99_23600.
- 1,4-Dihydroxy-2-naphthoate + all-trans-Polyprenyl diphosphate <=> Demethylmenaquinol. all-trans-Polyprenyl diphosphate + 1,4-Dihydroxy-2-naphthoate <=> Demethylmenaquinol + Diphosphate + CO2 (R10757, EC 2.5.1.74). Catalysed by 1,4-dihydroxy-2-naphthoate polyprenyltransferase: CAG99_26905.
- Demethylmenaquinol <=> Menaquinol. Demethylmenaquinol + S-Adenosyl-L-methionine <=> Menaquinol + S-Adenosyl-L-homocysteine (R09736, EC 2.1.1.163). Catalysed by demethylmenaquinone methyltransferase / 2-methoxy-6-polyprenyl-1,4-benzoquinol methylase: CAG99_10720.
- UDP-glucose <=> UDP-glucuronate. UDP-glucose + H2O + 2 NAD+ <=> UDP-glucuronate + 2 NADH + 2 H+ (R00286, EC 1.1.1.22). Catalysed by UDPglucose 6-dehydrogenase: CAG99_17240.
- D-Xylulose <=> D-Xylulose 5-phosphate. ATP + D-Xylulose <=> ADP + D-Xylulose 5-phosphate (R01639, EC 2.7.1.17). Catalysed by xylulokinase: CAG99_00245, CAG99_20665.
- trans-Cinnamate <=> cis-3-(3-Carboxyethenyl)-3,5-cyclohexadiene-1,2-diol. trans-Cinnamate + Oxygen + NADH + H+ <=> cis-3-(3-Carboxyethenyl)-3,5-cyclohexadiene-1,2-diol + NAD+ (R06783, EC 1.14.12.19). Catalysed by 3-phenylpropionate/trans-cinnamate dioxygenase ferredoxin reductase component: CAG99_20640, CAG99_22575; 3-phenylpropionate/trans-cinnamate dioxygenase ferredoxin component: CAG99_23350.
- trans-3-Hydroxycinnamate <=> trans-2,3-Dihydroxycinnamate. trans-3-Hydroxycinnamate + Oxygen + NADH + H+ <=> trans-2,3-Dihydroxycinnamate + H2O + NAD+ (R06787, EC 1.14.13.127). Catalysed by 3-(3-hydroxy-phenyl)propionate hydroxylase: CAG99_04200.
- Phenylacetyl-CoA <=> 2-(1,2-Epoxy-1,2-dihydrophenyl)acetyl-CoA. Phenylacetyl-CoA + Oxygen + NADPH + H+ <=> 2-(1,2-Epoxy-1,2-dihydrophenyl)acetyl-CoA + H2O + NADP+ (R09838, EC 1.14.13.149). Catalysed by ring-1,2-phenylacetyl-CoA epoxidase subunit PaaA: CAG99_13860; ring-1,2-phenylacetyl-CoA epoxidase subunit PaaB: CAG99_13855; ring-1,2-phenylacetyl-CoA epoxidase subunit PaaD: CAG99_13850; ring-1,2-phenylacetyl-CoA epoxidase subunit PaaE: CAG99_13845.
- 2-(1,2-Epoxy-1,2-dihydrophenyl)acetyl-CoA <=> 2-Oxepin-2(3H)-ylideneacetyl-CoA (R09837, EC 5.3.3.18). Catalysed by 2-(1,2-epoxy-1,2-dihydrophenyl)acetyl-CoA isomerase: CAG99_07695.
- 3-Oxo-5,6-dehydrosuberyl-CoA <=> 5-Carboxy-2-pentenoyl-CoA. 3-Oxo-5,6-dehydrosuberyl-CoA + CoA <=> 5-Carboxy-2-pentenoyl-CoA + Acetyl-CoA (R09839, EC 2.3.1.223). Catalysed by 2-(1,2-epoxy-1,2-dihydrophenyl)acetyl-CoA isomerase: CAG99_07695.
- 5-Carboxy-2-pentenoyl-CoA <=> (3S)-3-Hydroxyadipyl-CoA. 5-Carboxy-2-pentenoyl-CoA + H2O <=> (3S)-3-Hydroxyadipyl-CoA (R06942, EC 4.2.1.17). Catalysed by 3-hydroxyacyl-CoA dehydrogenase / enoyl-CoA hydratase / 3-hydroxybutyryl-CoA epimerase: CAG99_01655.
- (3S)-3-Hydroxyadipyl-CoA <=> 3-Oxoadipyl-CoA. (3S)-3-Hydroxyadipyl-CoA + NAD+ <=> 3-Oxoadipyl-CoA + NADH + H+ (R06941, EC 1.1.1.157, 1.1.1.35). Catalysed by 3-hydroxybutyryl-CoA dehydrogenase: CAG99_05770, CAG99_25095; 3-hydroxyacyl-CoA dehydrogenase / enoyl-CoA hydratase / 3-hydroxybutyryl-CoA epimerase: CAG99_01655.
- 3-Oxoadipyl-CoA <=> Succinyl-CoA. Succinyl-CoA + Acetyl-CoA <=> CoA + 3-Oxoadipyl-CoA (R00829, EC 2.3.1.16). Catalysed by acetyl-CoA acyltransferase: CAG99_03595.
- L-Tryptophan <=> L-Formylkynurenine. L-Tryptophan + Oxygen <=> L-Formylkynurenine (R00678, EC 1.13.11.11). Catalysed by tryptophan 2,3-dioxygenase: CAG99_18445.
- (Z)-But-2-ene-1,2,3-tricarboxylate <=> (2S,3R)-3-Hydroxybutane-1,2,3-tricarboxylate. (2S,3R)-3-Hydroxybutane-1,2,3-tricarboxylate <=> (Z)-But-2-ene-1,2,3-tricarboxylate + H2O (R04425, EC 4.2.1.99). Catalysed by aconitate hydratase A / 2-methylisocitrate dehydratase: CAG99_03665.
- L-Galactose <=> L-Galactono-1,4-lactone. L-Galactose + NAD+ <=> L-Galactono-1,4-lactone + NADH + H+ (R07675, EC 1.1.1.122). Catalysed by D-threo-aldose 1-dehydrogenase: CAG99_09745, CAG99_25945.
- Oxaloacetate <=> L-Aspartate. L-Aspartate + 2-Oxoglutarate <=> Oxaloacetate + L-Glutamate (R00355, EC 2.6.1.1). Catalysed by aspartate aminotransferase: CAG99_09525, CAG99_12875.
- Pyruvate <=> L-Alanine. L-Alanine + 2-Oxoglutarate <=> Pyruvate + L-Glutamate (R00258, EC 2.6.1.2). Catalysed by alanine-synthesizing transaminase: CAG99_08360.
- trans,trans-Farnesyl diphosphate <=> Pentalenene. trans,trans-Farnesyl diphosphate <=> Pentalenene + Diphosphate (R02305, EC 4.2.3.7). Catalysed by pentalenene synthase: CAG99_22035.
- Anthraniloyl-CoA <=> 2-Methylquinolin-4-ol. Anthraniloyl-CoA + 2 Malonyl-CoA <=> 2-Methylquinolin-4-ol + 3 CO2 + 3 CoA (R12049, EC 2.3.1.-). Catalysed by acyl carrier protein: CAG99_06020, CAG99_08015, CAG99_18375, CAG99_21035.
- Indoleglycerol phosphate <=> Indole. Indoleglycerol phosphate <=> Indole + D-Glyceraldehyde 3-phosphate (R02340, EC 4.2.1.20). Catalysed by tryptophan synthase alpha chain: CAG99_22955; tryptophan synthase beta chain: CAG99_22950.
- Acetate <=> Acetyl-CoA. ATP + Acetate + CoA <=> AMP + Diphosphate + Acetyl-CoA (R00235, EC 6.2.1.1). Catalysed by acetyl-CoA synthetase: CAG99_05390, CAG99_14740.
- D-Glucose 1-phosphate <=> UDP-glucose. UTP + D-Glucose 1-phosphate <=> Diphosphate + UDP-glucose (R00289, EC 2.7.7.9). Catalysed by UTP--glucose-1-phosphate uridylyltransferase: CAG99_16245.
- L-Gulonate <=> L-Gulono-1,4-lactone. L-Gulono-1,4-lactone + H2O <=> L-Gulonate (R02933, EC 3.1.1.17). Catalysed by gluconolactonase: CAG99_16165.
- 5,10-Methylenetetrahydrofolate <=> 5-Methyltetrahydrofolate. 5-Methyltetrahydrofolate + NAD+ <=> 5,10-Methylenetetrahydrofolate + NADH + H+ (R07168, EC 1.5.1.54). Catalysed by methylenetetrahydrofolate reductase (NADH): CAG99_22590.
- 2-Oxo-3-hydroxy-4-phosphobutanoate <=> O-Phospho-4-hydroxy-L-threonine. O-Phospho-4-hydroxy-L-threonine + 2-Oxoglutarate <=> 2-Oxo-3-hydroxy-4-phosphobutanoate + L-Glutamate (R05085, EC 2.6.1.52). Catalysed by phosphoserine aminotransferase: CAG99_15925.
- Pyridoxine phosphate <=> Pyridoxal phosphate. Pyridoxine phosphate + Oxygen <=> Hydrogen peroxide + Pyridoxal phosphate (R00278, EC 1.4.3.5). Catalysed by pyridoxamine 5'-phosphate oxidase: CAG99_04610, CAG99_15985.
- D-Galactonate <=> 2-Dehydro-3-deoxy-D-galactonate. D-Galactonate <=> 2-Dehydro-3-deoxy-D-galactonate + H2O (R03033, EC 4.2.1.6). Catalysed by galactonate dehydratase: CAG99_03025, CAG99_21000.
- Thiamin monophosphate <=> Thiamine. Thiamin monophosphate + H2O <=> Thiamine + Orthophosphate (R02135, EC 3.1.3.100). Catalysed by ribosome biogenesis GTPase / thiamine phosphate phosphatase: CAG99_03195, CAG99_07330.
- 2-trans,6-trans-Farnesal <=> Farnesoic acid. 2-trans,6-trans-Farnesal + NAD+ + H2O <=> Farnesoic acid + NADH + H+ (R08146, EC 1.2.1.3). Catalysed by aldehyde dehydrogenase (NAD+): CAG99_08675.
- 3-Ureidopropionate <=> beta-Alanine. 3-Ureidopropionate + H2O <=> beta-Alanine + CO2 + Ammonia (R00905, EC 3.5.1.6). Catalysed by beta-ureidopropionase / N-carbamoyl-L-amino-acid hydrolase: CAG99_17110.
- (R)-3-Ureidoisobutyrate <=> (R)-3-Amino-2-methylpropanoate. (R)-3-Ureidoisobutyrate + H2O <=> (R)-3-Amino-2-methylpropanoate + CO2 + Ammonia (R04666, EC 3.5.1.6). Catalysed by beta-ureidopropionase / N-carbamoyl-L-amino-acid hydrolase: CAG99_17110.
- (S)-Malate <=> Glyoxylate. (S)-Malate + CoA <=> Acetyl-CoA + H2O + Glyoxylate (R00472, EC 2.3.3.9). Catalysed by malate synthase: CAG99_03185.
- L-Threonine <=> 2-Oxobutanoate. L-Threonine <=> 2-Oxobutanoate + Ammonia (R00996, EC 4.3.1.19). Catalysed by threonine dehydratase: CAG99_05495, CAG99_08425, CAG99_21890.
- (Gal)1 (GlcNAc)2 (S)1 <=> (Gal)1 (GlcNAc)1 (S)1. G13074 + H2O <=> G01391 + N-Acetyl-D-glucosamine (R07809, EC 3.2.1.52). Catalysed by hexosaminidase: CAG99_08815.
- (Gal)1 (GlcNAc)2 (S)2 <=> (Gal)1 (GlcNAc)1 (S)1. G13073 + H2O <=> G01391 + N-Acetyl-D-glucosamine 6-sulfate (R07810, EC 3.2.1.52). Catalysed by hexosaminidase: CAG99_08815.
- L-Cystathionine <=> L-Cysteine. L-Cystathionine + H2O <=> L-Cysteine + Ammonia + 2-Oxobutanoate (R01001, EC 4.4.1.1). Catalysed by cystathionine gamma-lyase: CAG99_13750.
- IPA imine <=> Chromopyrrolate. 2 IPA imine <=> Chromopyrrolate (R11120). Catalysed by chromopyrrolic acid synthase: CAG99_27165.
- Chromopyrrolate <=> K-252c. Chromopyrrolate + 2 Oxygen + 2 NADH + 3 H+ <=> K-252c + 2 CO2 + 3 H2O + 2 NAD+ (R11121, EC 1.13.12.-). Catalysed by cytochrome P450 StaP: CAG99_27170.
- N-Acetyl-D-mannosamine 6-phosphate <=> N-Acetylneuraminate 9-phosphate. N-Acetylneuraminate 9-phosphate + Orthophosphate <=> N-Acetyl-D-mannosamine 6-phosphate + Phosphoenolpyruvate + H2O (R04435, EC 2.5.1.56). Catalysed by N-acetylneuraminate synthase: CAG99_08790.
- Very-long-chain acyl-CoA <=> Very-long-chain alpha-carboxyacyl-CoA. ATP + Very-long-chain acyl-CoA + HCO3- <=> ADP + Orthophosphate + Very-long-chain alpha-carboxyacyl-CoA (R13256, EC 6.4.1.-). Catalysed by acetyl-CoA/propionyl-CoA/long-chain acyl-CoA carboxylase, biotin carboxylase, biotin carboxyl carrier protein: CAG99_08600; propionyl-CoA/long-chain acyl-CoA carboxylase carboxyl transferase subunit: CAG99_08580; acyl-CoA carboxylase epsilon subunit: CAG99_08585.
- (2R)-3-Sulfolactate <=> 3-Sulfopyruvate. (2R)-3-Sulfolactate + NAD+ <=> 3-Sulfopyruvate + NADH + H+ (R07136, EC 1.1.1.37). Catalysed by malate dehydrogenase: CAG99_08890.
- D-Mannonate <=> 2-Dehydro-3-deoxy-D-gluconate. D-Mannonate <=> 2-Dehydro-3-deoxy-D-gluconate + H2O (R05606, EC 4.2.1.8). Catalysed by mannonate dehydratase: CAG99_16920.
- 3-Oxopropanoate <=> Acetyl-CoA. 3-Oxopropanoate + CoA + NAD+ <=> Acetyl-CoA + CO2 + NADH + H+ (R00705, EC 1.2.1.18, 1.2.1.27). Catalysed by malonate-semialdehyde dehydrogenase (acetylating) / methylmalonate-semialdehyde dehydrogenase: CAG99_18020.
- 3-Oxopropanoate <=> Acetyl-CoA. 3-Oxopropanoate + CoA + NADP+ <=> Acetyl-CoA + CO2 + NADPH + H+ (R00706, EC 1.2.1.18). Catalysed by malonate-semialdehyde dehydrogenase (acetylating) / methylmalonate-semialdehyde dehydrogenase: CAG99_18020.
- 6-Deoxydihydrokalafungin + Oxygen <=> Dihydrokalafungin + H2O (R06696). Catalysed by C-6 monooxygenase: CAG99_12730.
- Malonyl-CoA + Methylmalonyl-CoA <=> 8,8a-Deoxyoleandolide. Malonyl-CoA + 6 Methylmalonyl-CoA + 6 NADPH + 6 H+ <=> 8,8a-Deoxyoleandolide + 7 CoA + 7 CO2 + H2O + 6 NADP+ (R06453). Catalysed by 8,8a-deoxyoleandolide synthase 2: CAG99_26295.
- dTDP-4-oxo-2,6-dideoxy-D-allose <=> dTDP-4-oxo-2,6-dideoxy-L-mannose (R06433, EC 5.1.3.-). Catalysed by 5-epimerase: CAG99_12115.
- 3-Aminopropanal <=> beta-Alanine. 3-Aminopropanal + NAD+ + H2O <=> beta-Alanine + NADH + H+ (R00904, EC 1.2.1.3). Catalysed by aldehyde dehydrogenase (NAD+): CAG99_08675.
- 8-Amino-7-(carboxyamino)nonanoate <=> Dethiobiotin. 8-Amino-7-(carboxyamino)nonanoate + ATP <=> Dethiobiotin + ADP + Orthophosphate (R12934, EC 6.3.3.3). Catalysed by dethiobiotin synthetase: CAG99_01395.
- UDP-N-acetyl-alpha-D-glucosamine <=> UDP-N-acetyl-2-amino-2-deoxy-D-glucuronate. UDP-N-acetyl-alpha-D-glucosamine + 2 NAD+ + H2O <=> UDP-N-acetyl-2-amino-2-deoxy-D-glucuronate + 2 NADH + 2 H+ (R00421, EC 1.1.1.136). Catalysed by UDP-N-acetyl-D-glucosamine dehydrogenase: CAG99_09095, CAG99_19605, CAG99_21685.
- Decaprenol phosphate + UDP-N-acetyl-D-glucosamine <=> GlcNAc-pyrophosphoryldecaprenol. UDP-N-acetyl-D-glucosamine + Decaprenol phosphate <=> UMP + GlcNAc-pyrophosphoryldecaprenol (R12075, EC 2.7.8.35). Catalysed by UDP-GlcNAc:undecaprenyl-phosphate/decaprenyl-phosphate GlcNAc-1-phosphate transferase: CAG99_05850.
- 1D-myo-Inositol 3-phosphate <=> myo-Inositol. 1D-myo-Inositol 3-phosphate + H2O <=> myo-Inositol + Orthophosphate (R01187, EC 3.1.3.25). Catalysed by myo-inositol-1(or 4)-monophosphatase: CAG99_02615, CAG99_03935.
- 1-Acyl-sn-glycerol 3-phosphate <=> Phosphatidate. Phosphatidate + CoA <=> 1-Acyl-sn-glycerol 3-phosphate + Acyl-CoA (R02241, EC 2.3.1.51). Catalysed by 1-acyl-sn-glycerol-3-phosphate acyltransferase: CAG99_22510, CAG99_23935, CAG99_25210.
- 1,2-Diacyl-sn-glycerol <=> Triacylglycerol. Triacylglycerol + CoA <=> 1,2-Diacyl-sn-glycerol + Acyl-CoA (R02251, EC 2.3.1.20). Catalysed by wax synthase / diacylglycerol O-acyltransferase: CAG99_06450.
- 2-Hydroxy-5-methyl-1-naphthoate <=> 2,7-Dihydroxy-5-methyl-1-naphthoate. 2-Hydroxy-5-methyl-1-naphthoate + 2 Reduced ferredoxin + 2 H+ + Oxygen <=> 2,7-Dihydroxy-5-methyl-1-naphthoate + 2 Oxidized ferredoxin + H2O (R10796, EC 1.14.15.31). Catalysed by 2-hydroxy-5-methyl-1-naphthoate 7-hydroxylase: CAG99_15930, CAG99_18330.
- (S)-beta-Tyrosyl-[pcp] <=> (S)-3-Chloro-beta-tyrosyl-[pcp]. (S)-beta-Tyrosyl-[pcp] + FADH2 + Cl- + Oxygen + H+ <=> (S)-3-Chloro-beta-tyrosyl-[pcp] + FAD + 2 H2O (R11368, EC 1.14.19.-). Catalysed by flavin reductase: CAG99_21485.
- dTDP-3-oxo-4,6-dideoxy-D-glucose <=> dTDP-3-amino-3,4,6-trideoxy-D-glucose. dTDP-3-oxo-4,6-dideoxy-D-glucose + L-Glutamate <=> dTDP-3-amino-3,4,6-trideoxy-D-glucose + 2-Oxoglutarate (R06426, EC 2.6.1.106). Catalysed by dTDP-3-amino-2,3,6-trideoxy-4-keto-D-glucose/dTDP-3-amino-3,4,6-trideoxy-alpha-D-glucose/dTDP-2,6-dideoxy-D-kanosamine transaminase: CAG99_12110.
- dTDP-3-oxo-2,6-dideoxy-D-glucose <=> dTDP-2,6-dideoxy-D-kanosamine (R08928). Catalysed by dTDP-3-amino-2,3,6-trideoxy-4-keto-D-glucose/dTDP-3-amino-3,4,6-trideoxy-alpha-D-glucose/dTDP-2,6-dideoxy-D-kanosamine transaminase: CAG99_12110.
- cis-4-Hydroxy-D-proline <=> 1-Pyrroline-4-hydroxy-2-carboxylate. cis-4-Hydroxy-D-proline + Acceptor <=> 1-Pyrroline-4-hydroxy-2-carboxylate + Reduced acceptor (R11428, EC 1.5.99.-). Catalysed by D-hydroxyproline dehydrogenase subunit beta: CAG99_10415; D-hydroxyproline dehydrogenase subunit alpha: CAG99_10425.
- 1-Pyrroline-4-hydroxy-2-carboxylate <=> 2,5-Dioxopentanoate. 1-Pyrroline-4-hydroxy-2-carboxylate + H2O <=> 2,5-Dioxopentanoate + Ammonia (R02280, EC 3.5.4.22). Catalysed by 1-pyrroline-4-hydroxy-2-carboxylate deaminase: CAG99_10400.
- 2,5-Dioxopentanoate <=> 2-Oxoglutarate. 2,5-Dioxopentanoate + NADP+ + H2O <=> 2-Oxoglutarate + NADPH + H+ (R00264, EC 1.2.1.3). Catalysed by aldehyde dehydrogenase (NAD+): CAG99_08675.
- delta-Carotene <=> alpha-Carotene (R06962, EC 5.5.1.19). Catalysed by lycopene beta-cyclase: CAG99_15120.
- 1,6-Anhydro-N-acetyl-beta-muramate <=> N-Acetylmuramic acid 6-phosphate. ATP + 1,6-Anhydro-N-acetyl-beta-muramate + H2O <=> ADP + N-Acetylmuramic acid 6-phosphate (R12755, EC 2.7.1.170). Catalysed by anhydro-N-acetylmuramic acid kinase: CAG99_01530.
- Prephenate <=> 3-(4-Hydroxyphenyl)pyruvate. Prephenate + NAD+ <=> 3-(4-Hydroxyphenyl)pyruvate + CO2 + NADH + H+ (R01728, EC 1.3.1.12). Catalysed by prephenate dehydrogenase: CAG99_23925.
- (R)-2-Aza-beta-tyrosyl-[pcp] <=> (R)-2-Aza-3-chloro-beta-tyrosyl-[pcp]. (R)-2-Aza-beta-tyrosyl-[pcp] + FADH2 + Cl- + Oxygen + H+ <=> (R)-2-Aza-3-chloro-beta-tyrosyl-[pcp] + FAD + 2 H2O (R11393, EC 1.14.19.-). Catalysed by flavin reductase: CAG99_21485.
- dTDP-3-amino-3,6-dideoxy-D-glucose <=> dTDP-D-mycaminose. dTDP-3-amino-3,6-dideoxy-D-glucose + 2 S-Adenosyl-L-methionine <=> dTDP-D-mycaminose + 2 S-Adenosyl-L-homocysteine + 2 H+ (R06439, EC 2.1.1.235). Catalysed by dTDP-3-amino-3,6-dideoxy-alpha-D-glucopyranose N,N-dimethyltransferase: CAG99_12105.
- L-Arogenate <=> L-Phenylalanine. L-Arogenate <=> L-Phenylalanine + H2O + CO2 (R00691, EC 4.2.1.51). Catalysed by prephenate dehydratase: CAG99_13170.
- N-Acetyl-D-mannosamine <=> N-Acetylneuraminate. N-Acetylneuraminate + Orthophosphate <=> N-Acetyl-D-mannosamine + Phosphoenolpyruvate + H2O (R01804, EC 2.5.1.56). Catalysed by N-acetylneuraminate synthase: CAG99_08790.
